GCA_014931415.1 (dienerlab/2026_strain_course): 8-amino-7-oxononanoate biosynthesis I
Organism: an organism or community that the file does not name
75 reactions and 10 genes.

1. Dodecanoyl-[acyl-carrier protein]:malonyl-CoA C-acyltransferase(decarboxylating, oxoacyl- and enoyl-reducing) (rxn05324_c0), EC 2.3.1.85, 2.3.1.86
   H+ + NADH + (2E)-Dodecenoyl-[acp] -> NAD + Dodecanoyl-ACP  (cytosol)
   Genes: CP063121_1_1369 or CP063121_1_1693 or CP063121_1_1817

2. dodecanoyl-[acyl-carrier-protein]:malonyl-[acyl-carrier-protein] C-acyltransferase (decarboxylating) (rxn05345_c0), EC 2.3.1.85, 2.3.1.86
   H+ + Dodecanoyl-ACP + Malonyl-acyl-carrierprotein- -> CO2 + 3-oxotetradecanoyl-acp + ACP  (cytosol)
   Genes: CP063121_1_1369 or CP063121_1_1614 or CP063121_1_1817 or CP063121_1_208 or CP063121_1_213

3. (3R)-3-Hydroxytetradecanoyl-[acyl-carrier-protein]:NADP+ oxidoreductase (rxn05342_c0), EC 2.3.1.85, 2.3.1.86
   NADP + HMA <-> H+ + NADPH + 3-oxotetradecanoyl-acp  (cytosol)
   Genes: CP063121_1_1369 or CP063121_1_1817 or CP063121_1_207 or CP063121_1_211

4. (3R)-3-Hydroxybutanoyl-[acyl-carrier-protein] hydro-lyase (rxn05329_c0), EC 4.2.1.59
   (R)-3-Hydroxybutanoyl-[acyl-carrier protein] -> H2O + But-2-enoyl-[acyl-carrier protein]  (cytosol)
   Genes: CP063121_1_1469 or CP063121_1_909

5. Butyryl-[acyl-carrier protein]:malonyl-CoA C-acyltransferase(decarboxylating, oxoacyl- and enoyl-reducing) (rxn05322_c0), EC 2.3.1.85, 2.3.1.86
   H+ + NADH + But-2-enoyl-[acyl-carrier protein] -> NAD + Butyryl-ACP  (cytosol)
   Genes: CP063121_1_1369 or CP063121_1_1693 or CP063121_1_1817

6. butyryl-[acyl-carrier protein]:malonyl-[acyl-carrier-protein] C-acyltransferase (decarboxylating) (rxn05346_c0), EC 2.3.1.85, 2.3.1.86
   H+ + Butyryl-ACP + Malonyl-acyl-carrierprotein- -> CO2 + 3-Oxohexanoyl-[acp] + ACP  (cytosol)
   Genes: CP063121_1_1369 or CP063121_1_1614 or CP063121_1_1817 or CP063121_1_208 or CP063121_1_213

7. (3R)-3-Hydroxyhexanoyl-[acyl-carrier-protein]:NADP+ oxidoreductase (rxn05337_c0), EC 2.3.1.85, 2.3.1.86
   NADP + D-3-Hydroxyhexanoyl-[acp] <-> H+ + NADPH + 3-Oxohexanoyl-[acp]  (cytosol)
   Genes: CP063121_1_1369 or CP063121_1_1817 or CP063121_1_207 or CP063121_1_211

8. 3-hydroxyacyl-[acyl-carrier-protein] dehydratase (n-C4:0) (rxn07981_c0), EC 4.2.1.59
   (R)-3-Hydroxyacyl-[acyl-carrier protein] <-> H2O + But-2-enoyl-[acyl-carrier protein]  (cytosol)
   Genes: CP063121_1_1469 or CP063121_1_909

9. (3R)-3-Hydroxybutanoyl-[acyl-carrier-protein] hydro-lyase (rxn05330_c0), EC 2.3.1.85, 2.3.1.86
   D-3-Hydroxyhexanoyl-[acp] <-> H2O + (2E)-Hexenoyl-[acp]  (cytosol)
   Genes: CP063121_1_1369 or CP063121_1_1469 or CP063121_1_1817 or CP063121_1_909

10. Hexanoyl-[acyl-carrier protein]:malonyl-CoA C-acyltransferase(decarboxylating, oxoacyl- and enoyl-reducing) (rxn05326_c0), EC 2.3.1.85, 2.3.1.86
   H+ + NADH + (2E)-Hexenoyl-[acp] -> NAD + Hexanoyl-ACP  (cytosol)
   Genes: CP063121_1_1369 or CP063121_1_1693 or CP063121_1_1817

11. hexanoyl-[acyl-carrier protein]:malonyl-[acyl-carrier-protein] C-acyltransferase (decarboxylating) (rxn05350_c0), EC 2.3.1.85, 2.3.1.86
   H+ + Hexanoyl-ACP + Malonyl-acyl-carrierprotein- -> CO2 + 3-oxooctanoyl-acp + ACP  (cytosol)
   Genes: CP063121_1_1369 or CP063121_1_1614 or CP063121_1_1817 or CP063121_1_208 or CP063121_1_213

12. (3R)-3-Hydroxyoctanoyl-[acyl-carrier-protein]:NADP+ oxidoreductase (rxn05341_c0), EC 2.3.1.85, 2.3.1.86
   NADP + (R)-3-Hydroxyoctanoyl-[acyl-carrier protein] <-> H+ + NADPH + 3-oxooctanoyl-acp  (cytosol)
   Genes: CP063121_1_1369 or CP063121_1_1817 or CP063121_1_207 or CP063121_1_211

13. (3R)-3-Hydroxypalmitoyl-[acyl-carrier-protein] hydro-lyase (rxn05332_c0), EC 2.3.1.85, 2.3.1.86
   R-3-hydroxypalmitoyl-acyl-carrierprotein- <-> H2O + (2E)-Hexadecenoyl-[acp]  (cytosol)
   Genes: CP063121_1_1369 or CP063121_1_1469 or CP063121_1_1817 or CP063121_1_909

14. Hexadecanoyl-[acyl-carrier protein]:malonyl-CoA C-acyltransferase(decarboxylating, oxoacyl- and enoyl-reducing) (rxn05328_c0), EC 2.3.1.85, 2.3.1.86
   H+ + NADH + (2E)-Hexadecenoyl-[acp] -> NAD + hexadecanoyl-acp  (cytosol)
   Genes: CP063121_1_1369 or CP063121_1_1693 or CP063121_1_1817

15. trans hexadecenoyl-[acp] reductase (rxn08392_c0), EC 1.3.1.9
   H+ + NADH + (2E)-Hexadecenoyl-[acp] -> NAD + Palmitoyl-ACP  (cytosol)
   Genes: CP063121_1_1693

16. 3-oxoacyl-[acyl-carrier-protein] synthase (n-C18:0) (rxn08001_c0), EC 2.3.1.179, 2.3.1.41
   H+ + Malonyl-acyl-carrierprotein- + Palmitoyl-ACP -> CO2 + ACP + 3-Oxooctadecanoyl-[acyl-carrier protein]  (cytosol)
   Genes: CP063121_1_1614 or CP063121_1_208

17. 3-oxoacyl-[acyl-carrier-protein] reductase (n-C18:0) (rxn07992_c0), EC 1.1.1.100
   H+ + NADPH + 3-Oxooctadecanoyl-[acyl-carrier protein] <-> NADP + R-3-Hydroxyoctadecanoyl-acyl-carrierprotein-  (cytosol)
   Genes: CP063121_1_207 or CP063121_1_211

18. 3-hydroxyacyl-[acyl-carrier-protein] dehydratase (n-C18:0) (rxn07979_c0), EC 4.2.1.59
   R-3-Hydroxyoctadecanoyl-acyl-carrierprotein- -> H2O + trans-octadec-2-enoyl-[acyl-carrier protein]  (cytosol)
   Genes: CP063121_1_1469 or CP063121_1_909

19. (3R)-3-Hydroxybutanoyl-[acyl-carrier-protein] hydro-lyase (rxn05334_c0), EC 2.3.1.85, 2.3.1.86
   (R)-3-Hydroxyoctanoyl-[acyl-carrier protein] -> H2O + (2E)-Octenoyl-[acp]  (cytosol)
   Genes: CP063121_1_1369 or CP063121_1_1469 or CP063121_1_1817 or CP063121_1_909

20. Octanoyl-[acyl-carrier protein]:malonyl-CoA C-acyltransferase(decarboxylating, oxoacyl- and enoyl-reducing) (rxn05325_c0), EC 2.3.1.85, 2.3.1.86
   H+ + NADH + (2E)-Octenoyl-[acp] -> NAD + Octanoyl-ACP  (cytosol)
   Genes: CP063121_1_1369 or CP063121_1_1693 or CP063121_1_1817

21. Octanoyl-[acyl-carrier protein]:malonyl-[acyl-carrier-protein] C-acyltransferase (decarboxylating) (rxn05343_c0), EC 2.3.1.85, 2.3.1.86
   H+ + Octanoyl-ACP + Malonyl-acyl-carrierprotein- -> CO2 + 3-oxodecanoyl-acp + ACP  (cytosol)
   Genes: CP063121_1_1369 or CP063121_1_1614 or CP063121_1_1817 or CP063121_1_208 or CP063121_1_213

22. (3R)-3-Hydroxydecanoyl-[acyl-carrier-protein]:NADP+ oxidoreductase (rxn05338_c0), EC 2.3.1.85, 2.3.1.86
   H+ + NADPH + 3-oxodecanoyl-acp -> NADP + (R)-3-Hydroxydecanoyl-[acyl-carrier protein]  (cytosol)
   Genes: CP063121_1_1369 or CP063121_1_1817 or CP063121_1_207 or CP063121_1_211

23. (3R)-3-Hydroxybutanoyl-[acyl-carrier-protein] hydro-lyase (rxn05333_c0), EC 2.3.1.85, 2.3.1.86
   (R)-3-Hydroxydecanoyl-[acyl-carrier protein] <-> H2O + (2E)-Decenoyl-[acp]  (cytosol)
   Genes: CP063121_1_1369 or CP063121_1_1469 or CP063121_1_1817 or CP063121_1_909

24. Decanoyl-[acyl-carrier protein]:malonyl-CoA C-acyltransferase(decarboxylating, oxoacyl- and enoyl-reducing) (rxn05327_c0), EC 2.3.1.85, 2.3.1.86
   H+ + NADH + (2E)-Decenoyl-[acp] -> NAD + Decanoyl-ACP  (cytosol)
   Genes: CP063121_1_1369 or CP063121_1_1693 or CP063121_1_1817

25. Decanoyl-[acyl-carrier protein]:malonyl-[acyl-carrier-protein] C-acyltransferase (decarboxylating) (rxn05348_c0), EC 2.3.1.85, 2.3.1.86
   H+ + Decanoyl-ACP + Malonyl-acyl-carrierprotein- -> CO2 + 3-oxododecanoyl-acp + ACP  (cytosol)
   Genes: CP063121_1_1369 or CP063121_1_1614 or CP063121_1_1817 or CP063121_1_208 or CP063121_1_213

26. (3R)-3-Hydroxydodecanoyl-[acyl-carrier-protein]:NADP+ oxidoreductase (rxn05340_c0), EC 2.3.1.85, 2.3.1.86
   NADP + D-3-Hydroxydodecanoyl-[acp] <-> H+ + NADPH + 3-oxododecanoyl-acp  (cytosol)
   Genes: CP063121_1_1369 or CP063121_1_1817 or CP063121_1_207 or CP063121_1_211

27. (3R)-3-Hydroxypalmitoyl-[acyl-carrier-protein] hydro-lyase (rxn05335_c0), EC 2.3.1.85, 2.3.1.86
   HMA <-> H2O + (2E)-Tetradecenoyl-[acp]  (cytosol)
   Genes: CP063121_1_1369 or CP063121_1_1469 or CP063121_1_1817 or CP063121_1_909

28. Tetradecanoyl-[acyl-carrier protein]:malonyl-CoA C-acyltransferase(decarboxylating, oxoacyl- and enoyl-reducing) (rxn05323_c0), EC 2.3.1.85, 2.3.1.86
   H+ + NADH + (2E)-Tetradecenoyl-[acp] -> NAD + Myristoyl-ACP  (cytosol)
   Genes: CP063121_1_1369 or CP063121_1_1693 or CP063121_1_1817

29. Tetradecanoyl-[acyl-carrier protein]:malonyl-[acyl-carrier-protein] C-acyltransferase (decarboxylating) (rxn05344_c0), EC 2.3.1.85, 2.3.1.86
   H+ + Myristoyl-ACP + Malonyl-acyl-carrierprotein- -> CO2 + 3-oxohexadecanoyl-acp + ACP  (cytosol)
   Genes: CP063121_1_1369 or CP063121_1_1614 or CP063121_1_1817 or CP063121_1_208 or CP063121_1_213

30. (3R)-3-Hydroxypalmitoyl-[acyl-carrier-protein]:NADP+ oxidoreductase (rxn05336_c0), EC 2.3.1.85, 2.3.1.86
   NADP + R-3-hydroxypalmitoyl-acyl-carrierprotein- <-> H+ + NADPH + 3-oxohexadecanoyl-acp  (cytosol)
   Genes: CP063121_1_1369 or CP063121_1_1817 or CP063121_1_207 or CP063121_1_211

31. (3R)-3-Hydroxybutanoyl-[acyl-carrier protein]:NADP+ oxidoreductase (rxn05339_c0), EC 2.3.1.85, 2.3.1.86
   NADP + (R)-3-Hydroxybutanoyl-[acyl-carrier protein] <-> H+ + NADPH + Acetoacetyl-ACP  (cytosol)
   Genes: CP063121_1_1369 or CP063121_1_1817 or CP063121_1_207 or CP063121_1_211

32. Acyl-[acyl-carrier-protein]:malonyl-[acyl-carrier-protein] C-acyltransferase (decarboxylating) (rxn05347_c0), EC 2.3.1.85, 2.3.1.86
   H+ + Malonyl-acyl-carrierprotein- + Acetyl-ACP -> CO2 + Acetoacetyl-ACP + ACP  (cytosol)
   Genes: CP063121_1_1369 or CP063121_1_1614 or CP063121_1_1817 or CP063121_1_208 or CP063121_1_213

33. 4-methyl-3-oxo-hexanoyl-ACP:NADP+ oxidoreductase (rxn05360_c0), EC 1.1.1.100
   H+ + NADPH + 4-methyl-3-oxo-hexanoyl-ACP <-> NADP + 4-methyl-3-hydroxy-hexanoyl-ACP  (cytosol)
   Genes: CP063121_1_207 or CP063121_1_211

34. 6-methyl-3-oxo-octanoyl-ACP:NADP+ oxidoreductase (rxn05364_c0), EC 1.1.1.100
   H+ + NADPH + 6-methyl-3-oxo-octanoyl-ACP <-> NADP + 6-methyl-3-hydroxy-octanoyl-ACP  (cytosol)
   Genes: CP063121_1_207 or CP063121_1_211

35. 8-methyl-3-oxo-decanoyl-ACP:NADP+ oxidoreductase (rxn05368_c0), EC 1.1.1.100
   H+ + NADPH + 8-methyl-3-oxo-decanoyl-ACP <-> NADP + 8-methyl-3-hydroxy-decanoyl-ACP  (cytosol)
   Genes: CP063121_1_207 or CP063121_1_211

36. 10-methyl-3-oxo-dodecanoyl-ACP:NADP+ oxidoreductase (rxn05372_c0), EC 1.1.1.100
   H+ + NADPH + 10-methyl-3-oxo-dodecanoyl-ACP <-> NADP + 10-methyl-3-hydroxy-dodecanoyl-ACP  (cytosol)
   Genes: CP063121_1_207 or CP063121_1_211

37. 12-methyl-3-oxo-tetra-decanoyl-ACP:NADP+ oxidoreductase (rxn05376_c0), EC 1.1.1.100
   H+ + NADPH + 12-methyl-3-oxo-tetra-decanoyl-ACP <-> NADP + 12-methyl-3-hydroxy-tetra-decanoyl-ACP  (cytosol)
   Genes: CP063121_1_207 or CP063121_1_211

38. 14-methyl-3-oxo-hexa-decanoyl-ACP:NADP+ oxidoreductase (rxn05380_c0), EC 1.1.1.100
   H+ + NADPH + 14-methyl-3-oxo-hexa-decanoyl-ACP <-> NADP + 14-methyl-3-hydroxy-hexa-decanoyl-ACP  (cytosol)
   Genes: CP063121_1_207 or CP063121_1_211

39. 5-methyl-3-oxo-hexanoyl-ACP:NADP+ oxidoreductase (rxn05385_c0), EC 1.1.1.100
   H+ + NADPH + 5-methyl-3-oxo-hexanoyl-ACP <-> NADP + 5-methyl-3-hydroxy-hexanoyl-ACP  (cytosol)
   Genes: CP063121_1_207 or CP063121_1_211

40. 7-methyl-3-oxo-octanoyl-ACP:NADP+ oxidoreductase (rxn05389_c0), EC 1.1.1.100
   H+ + NADPH + 7-methyl-3-oxo-octanoyl-ACP <-> NADP + 7-methyl-3-hydroxy-octanoyl-ACP  (cytosol)
   Genes: CP063121_1_207 or CP063121_1_211

41. 9-methyl-3-oxo-decanoyl-ACP:NADP+ oxidoreductase (rxn05393_c0), EC 1.1.1.100
   H+ + NADPH + 9-methyl-3-oxo-decanoyl-ACP <-> NADP + 9-methyl-3-hydroxy-decanoyl-ACP  (cytosol)
   Genes: CP063121_1_207 or CP063121_1_211

42. 11-methyl-3-oxo-dodecanoyl-ACP:NADP+ oxidoreductase (rxn05397_c0), EC 1.1.1.100
   H+ + NADPH + 11-methyl-3-oxo-dodecanoyl-ACP <-> NADP + 11-methyl-3-hydroxy-dodecanoyl-ACP  (cytosol)
   Genes: CP063121_1_207 or CP063121_1_211

43. 13-methyl-3-oxo-tetra-decanoyl-ACP:NADP+ oxidoreductase (rxn05401_c0), EC 1.1.1.100
   H+ + NADPH + 13-methyl-3-oxo-tetra-decanoyl-ACP <-> NADP + 13-methyl-3-hydroxy-tetra-decanoyl-ACP  (cytosol)
   Genes: CP063121_1_207 or CP063121_1_211

44. 15-methyl-3-oxo-hexa-decanoyl-ACP:NADP+ oxidoreductase (rxn05405_c0), EC 1.1.1.100
   H+ + NADPH + 15-methyl-3-oxo-hexa-decanoyl-ACP <-> NADP + 15-methyl-3-hydroxy-hexa-decanoyl-ACP  (cytosol)
   Genes: CP063121_1_207 or CP063121_1_211

45. 4-methyl-3-oxo-pentanoyl-ACP:NADP+ oxidoreductase (rxn05410_c0), EC 1.1.1.100
   H+ + NADPH + 4-methyl-3-oxo-pentanoyl-ACP <-> NADP + 4-methyl-3-hydroxy-pentanoyl-ACP  (cytosol)
   Genes: CP063121_1_207 or CP063121_1_211

46. 6-methyl-3-oxo-heptanoyl-ACP:NADP+ oxidoreductase (rxn05414_c0), EC 1.1.1.100
   H+ + NADPH + 6-methyl-3-oxo-heptanoyl-ACP <-> NADP + 6-methyl-3-hydroxy-heptanoyl-ACP  (cytosol)
   Genes: CP063121_1_207 or CP063121_1_211

47. 8-methyl-3-oxo-nonanoyl-ACP:NADP+ oxidoreductase (rxn05418_c0), EC 1.1.1.100
   H+ + NADPH + 8-methyl-3-oxo-nonanoyl-ACP <-> NADP + 8-methyl-3-hydroxy-nonanoyl-ACP  (cytosol)
   Genes: CP063121_1_207 or CP063121_1_211

48. 10-methyl-3-oxo-undecanoyl-ACP:NADP+ oxidoreductase (rxn05422_c0), EC 1.1.1.100
   H+ + NADPH + 10-methyl-3-oxo-undecanoyl-ACP <-> NADP + 10-methyl-3-hydroxy-undecanoyl-ACP  (cytosol)
   Genes: CP063121_1_207 or CP063121_1_211

49. 12-methyl-3-oxo-tridecanoyl-ACP:NADP+ oxidoreductase (rxn05426_c0), EC 1.1.1.100
   H+ + NADPH + 12-methyl-3-oxo-tridecanoyl-ACP <-> NADP + 12-methyl-3-hydroxy-tridecanoyl-ACP  (cytosol)
   Genes: CP063121_1_207 or CP063121_1_211

50. 14-methyl-3-oxo-pentadecanoyl-ACP:NADP+ oxidoreductase (rxn05430_c0), EC 1.1.1.100
   H+ + NADPH + 14-methyl-3-oxo-pentadecanoyl-ACP <-> NADP + 14-methyl-3-hydroxy-pentadecanoyl-ACP  (cytosol)
   Genes: CP063121_1_207 or CP063121_1_211

51. 3-Hydroxyoctodecanoyl-ACP:NADP+ oxidoreductase (rxn05461_c0), EC 1.1.1.100
   H+ + NADPH + 3-Oxooctodecanoyl-ACP <-> NADP + 3-Hydroxyoctodecanoyl-ACP  (cytosol)
   Genes: CP063121_1_207 or CP063121_1_211

52. acyl-[acyl-carrier-protein]:NAD+ oxidoreductase (rxn05994_c0), EC 1.3.1.9
   H+ + NADH + trans-2,3-Dehydroacyl-[acyl-carrier protein] -> NAD + Acyl-[acyl-carrier protein]  (cytosol)
   Genes: CP063121_1_1693

53. (3R)-3-Hydroxypalmitoyl-[acyl-carrier protein] hydro-lyase (rxn06698_c0), EC 4.2.1.59
   R-3-hydroxypalmitoyl-acyl-carrierprotein- <-> H2O + 2-Hexadecenoyl-[acyl-carrier protein]  (cytosol)
   Genes: CP063121_1_1469 or CP063121_1_909

54. rxn07579 (rxn07579_c0), EC 1.3.1.9
   H+ + NADH + (2E)-Octadecenoyl-[acp] -> NAD + Stearoyl-[acyl-carrier protein]  (cytosol)
   Genes: CP063121_1_1693

55. 3-oxoacyl-[acyl-carrier-protein] synthase (n-C12:1) (rxn07997_c0), EC 2.3.1.179, 2.3.1.41
   H+ + Malonyl-acyl-carrierprotein- + cis-dec-3-enoyl-[acyl-carrier protein] -> CO2 + ACP + 3-oxo-cis-dodec-5-enoyl-[acyl-carrier protein]  (cytosol)
   Genes: CP063121_1_1614 or CP063121_1_208

56. 3-oxoacyl-[acyl-carrier-protein] reductase (n-C12:1) (rxn07987_c0), EC 1.1.1.100
   H+ + NADPH + 3-oxo-cis-dodec-5-enoyl-[acyl-carrier protein] <-> NADP + (R)-3-hydroxy-cis-dodec-5-enoyl-[acyl-carrier protein]  (cytosol)
   Genes: CP063121_1_207 or CP063121_1_211

57. 3-hydroxyacyl-[acyl-carrier-protein] dehydratase (n-C12:1) (rxn07976_c0), EC 4.2.1.59
   (R)-3-hydroxy-cis-dodec-5-enoyl-[acyl-carrier protein] -> H2O + trans-3-cis-5-dodecenoyl-[acyl-carrier protein]  (cytosol)
   Genes: CP063121_1_1469 or CP063121_1_909

58. enoyl-[acyl-carrier-protein] reductase (NADH) (n-C12:1) (rxn08386_c0), EC 1.3.1.9
   H+ + NADH + trans-3-cis-5-dodecenoyl-[acyl-carrier protein] <-> NAD + cis-dodec-5-enoyl-[acyl-carrier protein]  (cytosol)
   Genes: CP063121_1_1693

59. 3-oxoacyl-[acyl-carrier-protein] synthase (n-C14:1) (rxn07998_c0), EC 2.3.1.179, 2.3.1.41
   H+ + Malonyl-acyl-carrierprotein- + cis-dodec-5-enoyl-[acyl-carrier protein] -> CO2 + ACP + 3-oxo-cis-myristol-7-eoyl-[acyl-carrier protein]  (cytosol)
   Genes: CP063121_1_1614 or CP063121_1_208

60. 3-oxoacyl-[acyl-carrier-protein] reductase (n-C14:1) (rxn07989_c0), EC 1.1.1.100
   H+ + NADPH + 3-oxo-cis-myristol-7-eoyl-[acyl-carrier protein] <-> NADP + (R)-3-hydroxy-cis-myristol-7-eoyl-[acyl-carrier protein]  (cytosol)
   Genes: CP063121_1_207 or CP063121_1_211

61. 3-hydroxyacyl-[acyl-carrier-protein] dehydratase (n-C14:1) (rxn07977_c0), EC 4.2.1.59
   (R)-3-hydroxy-cis-myristol-7-eoyl-[acyl-carrier protein] -> H2O + trans-3-cis-7-myristoleoyl-[acyl-carrier protein]  (cytosol)
   Genes: CP063121_1_1469 or CP063121_1_909

62. enoyl-[acyl-carrier-protein] reductase (NADH) (n-C14:1) (rxn08390_c0), EC 1.3.1.9
   H+ + NADH + trans-3-cis-7-myristoleoyl-[acyl-carrier protein] <-> NAD + Tetradecenoyl-ACP  (cytosol)
   Genes: CP063121_1_1693

63. 3-oxoacyl-[acyl-carrier-protein] synthase (n-C16:1) (rxn08000_c0), EC 2.3.1.179, 2.3.1.41
   H+ + Malonyl-acyl-carrierprotein- + Tetradecenoyl-ACP -> CO2 + ACP + 3-oxo-cis-palm-9-eoyl-[acyl-carrier protein]  (cytosol)
   Genes: CP063121_1_1614 or CP063121_1_208

64. 3-oxoacyl-[acyl-carrier-protein] reductase (n-C16:1) (rxn07991_c0), EC 1.1.1.100
   H+ + NADPH + 3-oxo-cis-palm-9-eoyl-[acyl-carrier protein] <-> NADP + (R)-3-hydroxy-cis-palm-9-eoyl-[acyl-carrier protein]  (cytosol)
   Genes: CP063121_1_207 or CP063121_1_211

65. 3-hydroxyacyl-[acyl-carrier-protein] dehydratase (n-C16:1) (rxn07978_c0), EC 4.2.1.59
   (R)-3-hydroxy-cis-palm-9-eoyl-[acyl-carrier protein] -> H2O + trans-3-cis-9-palmitoleoyl-[acyl-carrier protein]  (cytosol)
   Genes: CP063121_1_1469 or CP063121_1_909

66. enoyl-[acyl-carrier-protein] reductase (NADH) (n-C16:1) (rxn08394_c0), EC 1.3.1.9
   H+ + NADH + trans-3-cis-9-palmitoleoyl-[acyl-carrier protein] <-> NAD + Hexadecenoyl-ACP  (cytosol)
   Genes: CP063121_1_1693

67. 3-oxoacyl-[acyl-carrier-protein] synthase (n-C18:1) (rxn08002_c0), EC 2.3.1.179, 2.3.1.41
   H+ + Malonyl-acyl-carrierprotein- + Hexadecenoyl-ACP -> CO2 + ACP + 3-oxo-cis-vacc-11-enoyl-[acyl-carrier protein]  (cytosol)
   Genes: CP063121_1_1614 or CP063121_1_208

68. 3-oxoacyl-[acyl-carrier-protein] reductase (n-C18:1) (rxn07993_c0), EC 1.1.1.100
   H+ + NADPH + 3-oxo-cis-vacc-11-enoyl-[acyl-carrier protein] <-> NADP + (R)-3-hydroxy-cis-vacc-11-enoyl-[acyl-carrier protein]  (cytosol)
   Genes: CP063121_1_207 or CP063121_1_211

69. 3-hydroxyacyl-[acyl-carrier-protein] dehydratase (n-C18:1) (rxn07980_c0), EC 4.2.1.59
   (R)-3-hydroxy-cis-vacc-11-enoyl-[acyl-carrier protein] -> H2O + trans-3-cis-11-vacceoyl-[acyl-carrier protein]  (cytosol)
   Genes: CP063121_1_1469 or CP063121_1_909

70. enoyl-[acyl-carrier-protein] reductase (NADH) (n-C18:1) (rxn08398_c0), EC 1.3.1.9
   H+ + NADH + trans-3-cis-11-vacceoyl-[acyl-carrier protein] <-> NAD + Octadecenoyl-ACP  (cytosol)
   Genes: CP063121_1_1693

71. b-ketoacyl synthetase (Iso-C14:0) (rxn13667_c0), EC 2.3.1.179, 2.3.1.41
   12 H+ + 8 NADPH + 4 Malonyl-acyl-carrierprotein- + Iso-C6:0 ACP -> 4 H2O + 4 CO2 + 8 NADP + 4 ACP + Iso-C14:0 ACP  (cytosol)
   Genes: CP063121_1_1614 or CP063121_1_208

72. b-ketoacyl synthetase (Iso-C15:0) (rxn13668_c0), EC 2.3.1.179, 2.3.1.41
   12 H+ + 8 NADPH + 4 Malonyl-acyl-carrierprotein- + Iso-C7:0 ACP -> 4 H2O + 4 CO2 + 8 NADP + 4 ACP + iso-C15:0 ACP  (cytosol)
   Genes: CP063121_1_1614 or CP063121_1_208

73. b-ketoacyl synthetase (C15:0) (rxn13669_c0), EC 2.3.1.179, 2.3.1.41
   15 H+ + 10 NADPH + 5 Malonyl-acyl-carrierprotein- + Fatty Acid (n-C5:0 ACP) -> 5 H2O + 5 CO2 + 10 NADP + 5 ACP + pentadecanoyl-ACP (n-C15:0ACP)  (cytosol)
   Genes: CP063121_1_1614 or CP063121_1_208

74. b-ketoacyl synthetase (Iso-C16:0) (rxn13671_c0), EC 2.3.1.179, 2.3.1.41
   15 H+ + 10 NADPH + 5 Malonyl-acyl-carrierprotein- + Iso-C6:0 ACP -> 5 H2O + 5 CO2 + 10 NADP + 5 ACP + Iso-C16:0 ACP  (cytosol)
   Genes: CP063121_1_1614 or CP063121_1_208

75. b-ketoacyl synthetase (C17:0) (rxn13673_c0), EC 2.3.1.179, 2.3.1.41
   18 H+ + 12 NADPH + 6 Malonyl-acyl-carrierprotein- + Fatty Acid (n-C5:0 ACP) -> 6 H2O + 6 CO2 + 12 NADP + 6 ACP + heptadecanoyl-ACP (n-C17:0ACP)  (cytosol)
   Genes: CP063121_1_1614 or CP063121_1_208